One subsystem of AGORA2 Escherichia coli KTE28, a genome-scale metabolic model of Escherichia coli KTE28, version 2.01: 4 reactions and 2 genes.

1. Coniferyl aldehyde:NADP oxidoreductase
   Coniferaldehyde + H2O + NADP+ <=> Ferulate + 2 H+ + NADPH  (cytosol)
   Genes: WP_000173201.1 or WEO_RS17045

2. Coniferyl aldehyde:NAD oxidoreductase
   Coniferaldehyde + H2O + NAD+ <=> Ferulate + 2 H+ + NADH  (cytosol)
   Genes: WEO_RS17045 or WP_000173201.1

3. sinapoyl aldehyde:NADP oxidoreductase
   H2O + NADP+ + Sinapaldehyde <=> 2 H+ + NADPH + Sinapate  (cytosol)
   Genes: WEO_RS17045 or WP_000173201.1

4. sinapoyl aldehyde:NAD oxidoreductase
   H2O + NAD+ + Sinapaldehyde <=> 2 H+ + NADH + Sinapate  (cytosol)
   Genes: WP_000173201.1 or WEO_RS17045

Subsystem: Phenylpropanoid biosynthesis